Drug metabolism - other enzymes in Gardnerella vaginalis
Subsystem of 2702.107 (emmamglass/bacterialvaginosis_interactions), a genome-scale metabolic model of Gardnerella vaginalis. It holds 7 reactions and 6 genes.
The model file names no subsystems; reactions are grouped by the subsystem or pathway that their identifiers have in BiGG, VMH, KEGG or MetaCyc, so a group may be only a fragment of its pathway.
Gene identifiers with a prefix, such as psyt:DSAG12_03462, appear to be sequence matches in KEGG and can belong to other species.

reaction | equation | compartment | EC | gene rule | PMID
5-fluorouridine:phosphate alpha-D-ribosyltransferase | Ribose 1-phosphate + 5-FU → 5-Fluorouridine + Phosphate | cytosol | 2.4.2.3 | psyt:DSAG12_03462 | -
6-Methylthiopurine 5'-Monophosphate Ribonucleotide:Diphosphate Phospho-D-Ribosyltransferase | 6-Methylmercaptopurine + PRPP ⇌ 6-Methylthioinosine-5'-monophosphate + PPi + H+ | cytosol | 2.4.2.8 | gvg:HMPREF0421_20441 | -
6-Thioinosine 5'-Monophosphate:Diphosphate Phospho-D-Ribosyltransferase | Mercaptopurine + PRPP ⇌ 6-Thioinosine 5'-monophosphate + PPi + H+ | cytosol | 2.4.2.8 | gvg:HMPREF0421_20441 | -
6-thioinosine 5'-monophosphate:NAD+ oxidoreductase | 6-Thioinosine 5'-monophosphate + H2O + NAD ⇌ 6-Thioxanthine 5'-monophosphate + NADH + H+ | cytosol | 1.1.1.205 | gvg:HMPREF0421_20943 or gvg:HMPREF0421_20803 | -
6-Thioxanthine 5'-Monophosphate:L-Glutamine Amido-Ligase (Amp-Forming) | L-Glutamine + 6-Thioxanthine 5'-monophosphate + H2O + ATP ⇌ 6-Thioguanosine monophosphate + PPi + AMP + L-Glutamate + 3 H+ | cytosol | 6.3.5.2 | gvh:HMPREF9231_0973 | -
6-Thioguanosine Monophosphate:Diphosphate Phospho-D-Ribosyltransferase | Thioguanine + PRPP ⇌ PPi + H+ + 6-Thioguanosine monophosphate | cytosol | 2.4.2.8 | gvg:HMPREF0421_20441 | -
5'-deoxy-5-fluorocytidine aminohydrolase | 5'-Deoxy-5-fluorocytidine + H2O + H+ ⇌ Doxifluridine + NH3 | cytosol | 3.5.4.5 | gva:HMPREF0424_0498 | -

Genes: psyt:DSAG12_03462, gvh:HMPREF9231_0973, gvg:HMPREF0421_20943, gvg:HMPREF0421_20803, gvg:HMPREF0421_20441, gva:HMPREF0424_0498